bsubtilis (hollowjellyfish0405/GEM-Analysis-gapseq-AlphaGEM-Zebrafish): cardiolipin biosynthesis II
Organism: an organism or community that the file does not name
33 reactions and 2 genes.

1. CDPdiacylglycerol:sn-glycerol-3-phosphate 3-phosphatidyltransferase (rxn06045_c0), EC 2.7.8.5
   Glycerol-3-phosphate + CDP-diacylglycerol <-> CMP + Phosphatidylglycerophosphate  (cytosol)
   Genes: sp_P46322_P46322

2. Phosphatidylglycerophosphate phosphohydrolase (rxn06080_c0), EC 3.1.3.27
   H2O + Phosphatidylglycerophosphate -> Phosphate + H+ + Phosphatidylglycerol  (cytosol)
   Genes: sp_O34349_O34349

3. Phosphatidylglycerol phosphate phosphatase (Ecoli) (rxn10107_c0), EC 3.1.3.27
   H2O + Phosphatidylglycerophosphate -> Phosphate + H+ + Phospatidylglycerol (Ecoli)  (cytosol)
   Genes: sp_O34349_O34349

4. Phosphatidylglycerol synthase (n-C12:0) (rxn09108_c0), EC 2.7.8.5
   Glycerol-3-phosphate + CDP-1,2-didodecanoylglycerol -> CMP + Phosphatidylglycerophosphate didodecanoyl  (cytosol)
   Genes: sp_P46322_P46322

5. phosphatidylglycerol phosphate phosphatase (n-C14:0) (rxn09101_c0), EC 3.1.3.27
   H2O + Phosphatidylglycerophosphate didodecanoyl -> Phosphate + H+ + Phosphatidylglycerol didodecanoyl  (cytosol)
   Genes: sp_O34349_O34349

6. Phosphatidylglycerol synthase (n-C14:0) (rxn09109_c0), EC 2.7.8.5
   Glycerol-3-phosphate + CDP-1,2-ditetradecanoylglycerol -> CMP + Phosphatidylglycerophosphate ditetradecanoyl  (cytosol)
   Genes: sp_P46322_P46322

7. phosphatidylglycerol phosphate phosphatase (n-C14:0) (rxn09102_c0), EC 3.1.3.27
   H2O + Phosphatidylglycerophosphate ditetradecanoyl -> Phosphate + H+ + Phosphatidylglycerol ditetradecanoyl  (cytosol)
   Genes: sp_O34349_O34349

8. Phosphatidylglycerol synthase (n-C14:1) (rxn09110_c0), EC 2.7.8.5
   Glycerol-3-phosphate + CDP-1,2-ditetradec-7-enoylglycerol -> CMP + Phosphatidylglycerophosphate ditetradec-7-enoyl  (cytosol)
   Genes: sp_P46322_P46322

9. phosphatidylglycerol phosphate phosphatase (n-C14:1) (rxn09103_c0), EC 3.1.3.27
   H2O + Phosphatidylglycerophosphate ditetradec-7-enoyl -> Phosphate + H+ + Phosphatidylglycerol ditetradec-7-enoyl  (cytosol)
   Genes: sp_O34349_O34349

10. Phosphatidylglycerol synthase (n-C16:0) (rxn09111_c0), EC 2.7.8.5
   Glycerol-3-phosphate + CDP-1,2-dihexadecanoylglycerol -> CMP + Phosphatidylglycerophosphate dihexadecanoyl  (cytosol)
   Genes: sp_P46322_P46322

11. phosphatidylglycerol phosphate phosphatase (n-C16:0) (rxn09104_c0), EC 3.1.3.27
   H2O + Phosphatidylglycerophosphate dihexadecanoyl -> Phosphate + H+ + Phosphatidylglycerol dihexadecanoyl  (cytosol)
   Genes: sp_O34349_O34349

12. Phosphatidylglycerol synthase (n-C16:1) (rxn09112_c0), EC 2.7.8.5
   Glycerol-3-phosphate + CDP-1,2-dihexadec-9-enoylglycerol -> CMP + Phosphatidylglycerophosphate dihexadec-9-enoyl  (cytosol)
   Genes: sp_P46322_P46322

13. phosphatidylglycerol phosphate phosphatase (n-C16:1) (rxn09105_c0), EC 3.1.3.27
   H2O + Phosphatidylglycerophosphate dihexadec-9-enoyl -> Phosphate + H+ + Phosphatidylglycerol dihexadec-9-enoyl  (cytosol)
   Genes: sp_O34349_O34349

14. Phosphatidylglycerol synthase (n-C18:0) (rxn09113_c0), EC 2.7.8.5
   Glycerol-3-phosphate + CDP-1,2-dioctadecanoylglycerol -> CMP + Phosphatidylglycerophosphate dioctadecanoyl  (cytosol)
   Genes: sp_P46322_P46322

15. phosphatidylglycerol phosphate phosphatase (n-C18:0) (rxn09106_c0), EC 3.1.3.27
   H2O + Phosphatidylglycerophosphate dioctadecanoyl -> Phosphate + H+ + Phosphatidylglycerol dioctadecanoyl  (cytosol)
   Genes: sp_O34349_O34349

16. Phosphatidylglycerol synthase (n-C18:1) (rxn09114_c0), EC 2.7.8.5
   Glycerol-3-phosphate + CDP-1,2-dioctadec-11-enoylglycerol -> CMP + Phosphatidylglycerophosphate dioctadec-11-enoyl  (cytosol)
   Genes: sp_P46322_P46322

17. phosphatidylglycerol phosphate phosphatase (n-C18:1) (rxn09107_c0), EC 3.1.3.27
   H2O + Phosphatidylglycerophosphate dioctadec-11-enoyl -> Phosphate + H+ + Phosphatidylglycerol dioctadec-11-enoyl  (cytosol)
   Genes: sp_O34349_O34349

18. isoheptadecanoyl-CDPdiacylglycerol:sn-glycerol-3-phosphate 3-phosphatidyltransferase (rxn10259_c0), EC 2.7.8.5
   Glycerol-3-phosphate + CDP-1,2-diisoheptadecanoylglycerol <-> CMP + Diisoheptadecanoylphosphatidylglycerophosphate  (cytosol)
   Genes: sp_P46322_P46322

19. isoheptadecanoyl-Phosphatidylglycerophosphate phosphohydrolase (rxn10265_c0), EC 3.1.3.27
   H2O + Diisoheptadecanoylphosphatidylglycerophosphate -> Phosphate + H+ + Diisoheptadecanoylphosphatidylglycerol  (cytosol)
   Genes: sp_O34349_O34349

20. anteisoheptadecanoyl-CDPdiacylglycerol:sn-glycerol-3-phosphate 3-phosphatidyltransferase (rxn10260_c0), EC 2.7.8.5
   Glycerol-3-phosphate + CDP-1,2-dianteisoheptadecanoylglycerol <-> CMP + Dianteisoheptadecanoylphosphatidylglycerophosphate  (cytosol)
   Genes: sp_P46322_P46322

21. anteisoheptadecanoyl-Phosphatidylglycerophosphate phosphohydrolase (rxn10266_c0), EC 3.1.3.27
   H2O + Dianteisoheptadecanoylphosphatidylglycerophosphate -> Phosphate + H+ + Dianteisoheptadecanoylphosphatidylglycerol  (cytosol)
   Genes: sp_O34349_O34349

22. isotetradecanoyl-CDPdiacylglycerol:sn-glycerol-3-phosphate 3-phosphatidyltransferase (rxn10261_c0), EC 2.7.8.5
   Glycerol-3-phosphate + CDP-1,2-diisotetradecanoylglycerol <-> CMP + Diisotetradecanoylphosphatidylglycerophosphate  (cytosol)
   Genes: sp_P46322_P46322

23. isotetradecanoyl-Phosphatidylglycerophosphate phosphohydrolase (rxn10267_c0), EC 3.1.3.27
   H2O + Diisotetradecanoylphosphatidylglycerophosphate -> Phosphate + H+ + Diisotetradecanoylphosphatidylglycerol  (cytosol)
   Genes: sp_O34349_O34349

24. isopentadecanoyl-CDPdiacylglycerol:sn-glycerol-3-phosphate 3-phosphatidyltransferase (rxn10262_c0), EC 2.7.8.5
   Glycerol-3-phosphate + CDP-1,2-diisopentadecanoylglycerol <-> CMP + Diisopentadecanoylphosphatidylglycerophosphate  (cytosol)
   Genes: sp_P46322_P46322

25. isopentadecanoyl-Phosphatidylglycerophosphate phosphohydrolase (rxn10268_c0), EC 3.1.3.27
   H2O + Diisopentadecanoylphosphatidylglycerophosphate -> Phosphate + H+ + Diisopentadecanoylphosphatidylglycerol  (cytosol)
   Genes: sp_O34349_O34349

26. anteisopentadecanoyl-CDPdiacylglycerol:sn-glycerol-3-phosphate 3-phosphatidyltransferase (rxn10263_c0), EC 2.7.8.5
   Glycerol-3-phosphate + CDP-1,2-dianteisopentadecanoylglycerol <-> CMP + Dianteisopentadecanoylphosphatidylglycerophosphate  (cytosol)
   Genes: sp_P46322_P46322

27. anteisopentadecanoyl-Phosphatidylglycerophosphate phosphohydrolase (rxn10269_c0), EC 3.1.3.27
   H2O + Dianteisopentadecanoylphosphatidylglycerophosphate -> Phosphate + H+ + Dianteisopentadecanoylphosphatidylglycerol  (cytosol)
   Genes: sp_O34349_O34349

28. isohexadecanoyl-CDPdiacylglycerol:sn-glycerol-3-phosphate 3-phosphatidyltransferase (rxn10264_c0), EC 2.7.8.5
   Glycerol-3-phosphate + CDP-1,2-diisohexadecanoylglycerol <-> CMP + Diisohexadecanoylphosphatidylglycerophosphate  (cytosol)
   Genes: sp_P46322_P46322

29. isohexadecanoyl-Phosphatidylglycerophosphate phosphohydrolase (rxn10270_c0), EC 3.1.3.27
   H2O + Diisohexadecanoylphosphatidylglycerophosphate -> Phosphate + H+ + Diisohexadecanoylphosphatidylglycerol  (cytosol)
   Genes: sp_O34349_O34349

30. PGP phosphatase (rxn20527_c0), EC 3.1.3.27
   H2O + phosphatidylglycerolphosphate (1-oleoyl, 2-palmitoyl) -> Phosphate + (2S)-2,3-dihydroxypropyl (2R)-2-(hexadecanoyloxy)-3-[(9Z)-octadec-9-enoyloxy]propyl phosphate  (cytosol)
   Genes: sp_O34349_O34349

31. phosphatidylglycerol phosphatase (rxn36936_c0), EC 3.1.3.27
   H2O + phosphatidylglycerolphosphate (1,2-di-stearoyl) -> Phosphate + phosphatidylglycerol (dioctadecanoyl, n-C18:0)  (cytosol)
   Genes: sp_O34349_O34349

32. phosphatidylglycerol phosphatase (rxn36937_c0), EC 3.1.3.27
   H2O + 1,2-dipalmitoyl-phosphatidylglycerol-phosphate -> Phosphate + (2R)-2,3-bis(hexadecanoyloxy)propyl (2S)-2,3-dihydroxypropyl phosphate  (cytosol)
   Genes: sp_O34349_O34349

33. phosphatidylglycerol phosphatase (rxn36938_c0), EC 3.1.3.27
   H2O + Phosphatidylglycerophosphate (dihexadec-9-enoyl, n-C16:1) -> Phosphate + phosphatidylglycerol (dihexadec-9-enoyl, n-C16:1)  (cytosol)
   Genes: sp_O34349_O34349